BiGGr 562_61702, a genome-scale metabolic model of Escherichia coli (genome 562.61702): subsystems with one or two reactions
The model file names no subsystems; reactions are grouped by the subsystem or pathway that their identifiers have in BiGG, VMH, KEGG or MetaCyc, so a group may be only a fragment of its pathway.

Inorganic polyphosphates metabolism
1. inorganic diphosphatase
   H2O + diphosphate(3-) => hydron + 2 phosphate  (cytosol)
   Genes: HBOKIJIA_03419 or HBOKIJIA_03201 or HBOKIJIA_00361

Vitamins & Cofactor Biosynthesis
1. malate dehydrogenase, EC 1.1.1.299, 1.1.1.37
   (S)-malate(2-) + NAD(1-) <=> hydron + NADH(2-) + oxaloacetate(2-)  (cytosol)
   Genes: HBOKIJIA_03977

Nicotinate and nicotinamide metabolism
1. NAD diphosphatase, EC 3.6.1.22, 3.6.1.9
   H2O + NAD(1-) => adenosine 5'-monophosphate(2-) + 2 hydron + NMN(-)  (cytosol)
   Genes: HBOKIJIA_00121 or HBOKIJIA_03112

Cell Wall/Membrane/Envelope Metabolism
1. UDP-N-acetylglucosamine 1-carboxyvinyltransferase
   phosphonatoenolpyruvate + UDP-N-acetyl-alpha-D-glucosamine(2-) => phosphate + UDP-N-acetyl-3-O-(1-carboxylatovinyl)-alpha-D-glucosamine(3-)  (cytosol)
   Genes: HBOKIJIA_03933

Folate biosynthesis
1. 6-hydroxymethyl-dihydropterin pyrophosphokinase
   2-amino-6-(hydroxymethyl)-7,8-dihydropteridin-4-ol + ATP(4-) => (2-amino-4-hydroxy-7,8-dihydropteridin-6-yl)methyl diphosphate(3-) + adenosine 5'-monophosphate(2-) + hydron  (cytosol)
   Genes: HBOKIJIA_00715

Nucleotides and nucleic acids
1. uricase, EC 1.7.3.3
   2 H2O + dioxygen + 7H-purine-2,6,8-triol => 1-(5-hydroxy-2-oxo-2,3-dihydroimidazol-4-yl)urea + CO2 + hydrogen peroxide  (cytosol)

Carbohydrate Metabolism
1. Phosphofructokinase
   ATP(4-) + D-tagatopyranose 1-phosphate(2-) => ADP(3-) + hydron + D-tagatofuranose 1,6-bisphosphate(4-)  (cytosol)
   Genes: HBOKIJIA_00037

Pyrimidine metabolism
1. aspartate carbamoyltransferase, EC 2.1.3.2
   L-aspartate(1-) + carbamoyl phosphate(2-) => N-carbamoyl-L-aspartate(2-) + hydron + phosphate  (cytosol)
   Genes: (HBOKIJIA_00379 and HBOKIJIA_00380) or HBOKIJIA_00380

Amino Acid Metabolism
1. threonine synthase
   H2O + O-phosphonato-L-homoserine(2-) => phosphate + L-threonine zwitterion  (cytosol)
   Genes: HBOKIJIA_00581
2. histidinol-phosphatase
   H2O + L-histidinol phosphate(1-) => L-histidinol(1+) + phosphate  (cytosol)
   Genes: HBOKIJIA_02741

Glycine, serine and threonine metabolism
1. betaine-aldehyde dehydrogenase, EC 1.2.1.8
   betaine aldehyde + H2O + NAD(1-) => glycine betaine + 2 hydron + NADH(2-)  (cytosol)
   Genes: HBOKIJIA_00879

Alternate Carbon and Nitrogen source, Amines and Polyamines Metabolism
1. betaine-aldehyde dehydrogenase, EC 1.2.1.8
   betaine aldehyde + H2O + NADP(3-) => glycine betaine + 2 hydron + NADPH(4-)  (cytosol)
   Genes: HBOKIJIA_00879

Galactose metabolism
1. a-galactosidase (melibiose), EC 3.2.1.20, 3.2.1.22
   H2O + melibiose => alpha-D-galactose + D-glucopyranose  (cytosol)
   Genes: HBOKIJIA_00249

Amino acids and related molecules
1. phosphoribosyl-AMP cyclohydrolase, EC 3.5.4.19
   H2O + 1-(5-phosphonato-beta-D-ribosyl)-5'-AMP(4-) => 1-(5-phospho-beta-D-ribosyl)-5-[(5-phospho-beta-D-ribosylamino)methylideneamino]imidazole-4-carboxamide(4-)  (cytosol)
   Genes: HBOKIJIA_02745

ROS Detoxification
1. catalase, EC 1.11.1.21, 1.11.1.6
   2 hydrogen peroxide => 2 H2O + dioxygen  (cytosol)
   Genes: HBOKIJIA_02442 or HBOKIJIA_00068

Other Amino Acid Metabolism
1. choline dehydrogenase, EC 1.1.1, 1.1.1.1
   choline + NAD(1-) => betaine aldehyde + hydron + NADH(2-)  (cytosol)
   Genes: HBOKIJIA_00878

Carbohydrates and related molecules
1. gluconokinase, EC 2.7.1.12
   ATP(4-) + D-gluconate => 6-phosphonatooxy-D-gluconate + ADP(3-) + hydron  (cytosol)
   Genes: HBOKIJIA_04161
2. tartronate semialdehyde reductase, EC 1.1.1, 1.1.1.60
   2-hydroxy-3-oxopropanoate + hydron + NADH(2-) <=> D-glycerate + NAD(1-)  (cytosol)
   Genes: HBOKIJIA_01072 or HBOKIJIA_03734

Alternate Carbon
1. Trans-aconitate methyltransferase, EC 2.1.1.144
   trans-aconitate(3-) + (S)-S-adenosyl-L-methionine => (2E)-3-(methoxycarbonyl)pent-2-enedioate(2-) + S-adenosyl-L-homocysteine zwitterion  (cytosol)
   Genes: HBOKIJIA_02083
2. aconitate isomerase (spontaneous), EC 5.3.3.7
   trans-aconitate(3-) <=> cis-aconitate(3-)  (cytosol)
   Genes: none (spontaneous)

Biomass and maintenance functions
1. ATP maintenance requirement, EC 3.6.1.15, 3.6.1.3, 3.6.1.5
   ATP(4-) + H2O => ADP(3-) + hydron + phosphate  (cytosol)

Benzoate degradation
1. 3-oxoadipyl-CoA thiolase, EC 2.3.1.16, 2.3.1.174
   coenzyme A(4-) + 3-oxoadipyl-CoA(5-) => acetyl-CoA(4-) + succinyl-CoA(5-)  (cytosol)
   Genes: HBOKIJIA_02210

Glutathione metabolism
1. glutathione peridoxase, EC 1.11.1.9
   2 glutathionate(1-) + hydrogen peroxide => glutathione disulfide(2-) + 2 H2O  (cytosol)
   Genes: HBOKIJIA_02419

Vitamin B6 metabolism
1. Pyridoxine:NADP+4-oxidoreductase, EC 1.1.1.65
   NADP(3-) + pyridoxine => hydron + NADPH(4-) + pyridoxal  (cytosol)
   Genes: HBOKIJIA_02206